De Novo Triacylglycerol Biosynthesis TG(i-15:0/18:3(9Z,12Z,15Z)/20:3(5Z,8Z,11Z)) (SMP0085698, PW086717)

Organism: Caenorhabditis elegans
Category: Metabolite Pathway / Metabolic

Description:
A triglyceride (TG, triacylglycerol, TAG, or triacylglyceride) is an ester derived from glycerol and three fatty acids. Triglycerides are the main constituents of body fat in humans and other animals, as well as vegetable fat (Wikipedia). De novo biosynthesis of triglycerides is also known as the phosphatidic acid pathway. All membrane-localized enzymes are coloured dark green in the image. First, dihydroxyacetone phosphate (or glycerone phosphate) from glycolysis is used by the cytoplasmic enzyme glycerol-3-phosphate dehydrogenase [NAD(+)] to synthesize sn-glycerol 3-phosphate. Second, the mitochondrial outer membrane enzyme glycerol-3-phosphate acyltransferase esterifies an acyl-group to the sn-1 position of sn-glycerol 3-phosphate to form 1-acyl-sn-glycerol 3-phosphate (lysophosphatidic acid or LPA). The next three steps are localized to the endoplasmic reticulum membrane. The enzyme 1-acyl-sn-glycerol-3-phosphate acyltransferase converts LPA into phosphatidic acid (1,2-diacyl-sn-glycerol 3-phosphate) by esterifying an acyl-group to the sn-2 position of the glycerol backbone. Next, phosphatidate phosphatase catalyzes the conversion of phosphatidic acid into diacylglycerol. Last, the enzyme diacylglycerol O-acyltransferase synthesizes triacylglycerol from diacylglycerol and a fatty acyl-CoA.

Reactions and transport:
1. NADH + Dihydroxyacetone phosphate + Hydrogen Ion => NAD + Glycerol 3-phosphate; catalysed by Glycerol-3-phosphate dehydrogenase [NAD(+)], cytoplasmic (gpdh-2)
2. Isopentadecanoyl-CoA + Glycerol 3-phosphate => Coenzyme A + LPA(i-15:0/0:0); catalysed by Probable glycerol-3-phosphate acyltransferase, mitochondrial (acl-6)
3. Transport: LPA(i-15:0/0:0) [Mitochondrial Outer Membrane] => LPA(i-15:0/0:0) [Endoplasmic Reticulum Membrane]
4. LPA(i-15:0/0:0) + alpha-Linolenoyl-CoA => Coenzyme A + PA(i-15:0/18:3(9Z,12Z,15Z)); catalysed by Putative 1-acyl-sn-glycerol-3-phosphate acyltransferase acl-1 (acl-1)
5. Water + PA(i-15:0/18:3(9Z,12Z,15Z)) => DG(i-15:0/18:3(9Z,12Z,15Z)/0:0) + Phosphate; catalysed by LiPIN (Mammalian lipodystrophy associated) homolog (lpin-1)
6. DG(i-15:0/18:3(9Z,12Z,15Z)/0:0) + Meadoyl-CoA => Coenzyme A + TG(i-15:0/18:3(9Z,12Z,15Z)/20:3(5Z,8Z,11Z)); catalysed by O-acyltransferase (mboa-2)

Linked pathways:
Glycolysis via Dihydroxyacetone phosphate

Proteins:
Probable glycerol-3-phosphate dehydrogenase 2 (gpdh-2, P34517); O-acyltransferase (mboa-2, Q9NCE1); LiPIN (Mammalian lipodystrophy associated) homolog (lpin-1, Q9XXT5); Putative 1-acyl-sn-glycerol-3-phosphate acyltransferase acl-1 (acl-1, Q93841); Probable glycerol-3-phosphate acyltransferase, mitochondrial (acl-6, Q22949)

Metabolites:
Coenzyme A; DG(i-15:0/18:3(9Z,12Z,15Z)/0:0); Dihydroxyacetone phosphate; Glycerol 3-phosphate; Hydrogen Ion; Isopentadecanoyl-CoA; LPA(i-15:0/0:0); Meadoyl-CoA; NAD; NADH; PA(i-15:0/18:3(9Z,12Z,15Z)); Phosphate; TG(i-15:0/18:3(9Z,12Z,15Z)/20:3(5Z,8Z,11Z)); Water; alpha-Linolenoyl-CoA

References:
PMID 8944226, PMID 28978773, PMID 26121959, PMID 7906398, PMID 9851916, PMID 11171173